bg11-EX_photon_e:706.676-11_a_sunrise_30Context_Model (extrevaro/e-merlin): Threonine and Lysine Metabolism
Organism: an organism or community that the file does not name
12 reactions and 12 genes.
The model file names no subsystems; reactions are grouped by the subsystem or pathway that their identifiers have in BiGG, VMH, KEGG or MetaCyc, so a group may be only a fragment of its pathway.

reaction | equation | compartment | EC | gene rule | PMID
Aspartate kinase | ATP C10H12N5O13P3 + L-Aspartate -> ADP C10H12N5O10P2 + 4-Phospho-L-aspartate | cytosol | 2.7.2.4 | SGL_RS17290 | -
Aspartate-semialdehyde dehydrogenase | H+ + NADPH + 4-Phospho-L-aspartate -> NADP+ + Phosphate + L-Aspartate 4-semialdehyde | cytosol | 1.2.1.11 | SGL_RS16920 | -
Dihydrodipicolinate synthase | Pyruvate + L-Aspartate 4-semialdehyde -> 2 H2O + H+ + 2,3-Dihydrodipicolinate | cytosol | - | SGL_RS16925 | -
Dihydrodipicolinate reductase (NADPH) | H+ + NADPH + 2,3-Dihydrodipicolinate -> NADP+ + 2,3,4,5-Tetrahydrodipicolinate | cytosol | 1.3.1.26 | SGL_RS02200 | -
Tetrahydrodipicolinate succinylase | H2O + 2,3,4,5-Tetrahydrodipicolinate + Succinyl-CoA -> CoA + N-Succinyl-2-L-amino-6-oxoheptanedioate | cytosol | 2.3.1.117 | - | -
Succinyldiaminopimelate transaminase | 2-Oxoglutarate + N-Succinyl-LL-2,6-diaminoheptanedioate <-> L-Glutamate + N-Succinyl-2-L-amino-6-oxoheptanedioate | cytosol | 2.6.1.17 | SGL_RS03410 or SGL_RS13490 | -
Homoserine kinase | ATP C10H12N5O13P3 + L-Homoserine -> ADP C10H12N5O10P2 + H+ + O-Phospho-L-homoserine | cytosol | 2.7.1.39 | SGL_RS07645 | -
Threonine synthase | H2O + O-Phospho-L-homoserine -> Phosphate + L-Threonine | cytosol | 4.2.3.1 | SGL_RS07980 or SGL_RS10720 | -
Succinyl-diaminopimelate desuccinylase | H2O + N-Succinyl-LL-2,6-diaminoheptanedioate -> LL-2,6-Diaminoheptanedioate + Succinate | cytosol | 3.5.1.18 | - | -
Diaminopimelate epimerase | LL-2,6-Diaminoheptanedioate <-> Meso-2,6-Diaminoheptanedioate | cytosol | 5.1.1.7 | SGL_RS17890 | -
Diaminopimelate decarboxylase | H+ + Meso-2,6-Diaminoheptanedioate -> CO2 + L-Lysine | cytosol | 4.1.1.20 | SGL_RS16710 | -
Lysine decarboxylase | H+ + L-Lysine -> CO2 + 1,5-Diaminopentane | cytosol | 4.1.1.18 | SGL_RS02955 | -

Genes: SGL_RS16920, SGL_RS17290, SGL_RS16710, SGL_RS17890, SGL_RS07645, SGL_RS02200, SGL_RS16925, SGL_RS02955, SGL_RS03410, SGL_RS13490, SGL_RS07980, SGL_RS10720